A KEGG organism pathway
Organism: Varroa jacobsoni (Eukaryotes > Animals > other Arthropods > Chelicerates)
The steps and any description are KEGG's general ones. This genome's genes are matched to them by orthology.

## Reaction sequence 1
Step 1: Oxaloacetate + Acetyl-CoA => Citrate. Citrate + CoA <=> Acetyl-CoA + H2O + Oxaloacetate (R00351, EC 2.3.3.1). Catalysed by citrate synthase: kdn (111263506).
Step 2: Citrate => Isocitrate. Citrate <=> cis-Aconitate + H2O (R01325, EC 4.2.1.3). Catalysed by aconitate hydratase: 111266139, 111266626, 111273484. Then: Isocitrate <=> cis-Aconitate + H2O (R01900, EC 4.2.1.3). Catalysed by aconitate hydratase: 111266139, 111266626, 111273484. Alternatively: Citrate <=> Isocitrate (R01324, EC 4.2.1.3). Catalysed by aconitate hydratase: 111266139, 111266626, 111273484.
Step 3: Isocitrate => 2-Oxoglutarate. Isocitrate + NADP+ <=> Oxalosuccinate + NADPH + H+ (R01899, EC 1.1.1.42). Catalysed by isocitrate dehydrogenase: Idh (111259761), 111263427. Then: Oxalosuccinate <=> 2-Oxoglutarate + CO2 (R00268, EC 1.1.1.42). Catalysed by isocitrate dehydrogenase: Idh, 111263427. Alternatively: Isocitrate + NADP+ <=> 2-Oxoglutarate + CO2 + NADPH + H+ (R00267, EC 1.1.1.42). Catalysed by isocitrate dehydrogenase: Idh, 111263427. Alternatively: Isocitrate + NAD+ <=> 2-Oxoglutarate + CO2 + NADH + H+ (R00709, EC 1.1.1.41). Catalysed by isocitrate dehydrogenase (NAD+): Idh3b (111263623), Idh3a (111267298), Idh3g (111272612).

## Further reactions
  3-Methyl-2-oxobutanoic acid <=> L-Valine. L-Valine + 2-Oxoglutarate <=> 3-Methyl-2-oxobutanoic acid + L-Glutamate (R01214, EC 2.6.1.42). Catalysed by branched-chain amino acid aminotransferase: 111263902, 111270437.
  (S)-3-Methyl-2-oxopentanoic acid <=> L-Isoleucine. L-Isoleucine + 2-Oxoglutarate <=> (S)-3-Methyl-2-oxopentanoic acid + L-Glutamate (R02199, EC 2.6.1.42). Catalysed by branched-chain amino acid aminotransferase: 111263902, 111270437.
  2-Oxoglutarate <=> L-Glutamate. L-Alanine + 2-Oxoglutarate <=> Pyruvate + L-Glutamate (R00258, EC 2.6.1.2). Catalysed by alanine transaminase: 111263172.
  Links 2-Oxoglutarate + L-Phenylalanine and L-Glutamate + Phenylpyruvate. L-Phenylalanine + 2-Oxoglutarate <=> Phenylpyruvate + L-Glutamate (R00694, EC 2.6.1.1). Catalysed by aspartate aminotransferase, cytoplasmic: Got1 (111264668); aspartate aminotransferase, mitochondrial: Got2 (111263812).
  Links 2-Oxoglutarate + L-Tyrosine and L-Glutamate + 3-(4-Hydroxyphenyl)pyruvate. L-Tyrosine + 2-Oxoglutarate <=> 3-(4-Hydroxyphenyl)pyruvate + L-Glutamate (R00734, EC 2.6.1.1). Catalysed by aspartate aminotransferase, cytoplasmic: Got1; aspartate aminotransferase, mitochondrial: Got2.
  2-Oxoglutarate => Succinyl-CoA. 2-Oxoglutarate + CoA + NAD+ <=> Succinyl-CoA + CO2 + NADH + H+ (R08549, EC 1.2.1.105). Catalysed by 2-oxoglutarate dehydrogenase E1 component: Ogdh (111270957); dihydrolipoyl dehydrogenase: 111258600, 111273247, 111273379; 2-oxoglutarate dehydrogenase E2 component (dihydrolipoamide succinyltransferase): 111261556.
  2-Oxoadipate => Glutaryl-CoA. 2-Oxoadipate + CoA + NAD+ <=> Glutaryl-CoA + CO2 + NADH + H+ (R01933, EC 1.2.1.-). Catalysed by dihydrolipoyl dehydrogenase: 111258600, 111273247, 111273379; 2-oxoglutarate dehydrogenase E2 component (dihydrolipoamide succinyltransferase): 111261556; 2-oxoadipate dehydrogenase E1 component: 111268015.
  Pyruvate => Acetyl-CoA. Pyruvate + CoA + NAD+ <=> Acetyl-CoA + CO2 + NADH + H+ (R00209, EC 1.2.1.104). Catalysed by pyruvate dehydrogenase E1 component subunit alpha: 111259367; pyruvate dehydrogenase E1 component subunit beta: Pdhb (111260202), 111273244; dihydrolipoyl dehydrogenase: 111258600, 111273247, 111273379; pyruvate dehydrogenase E2 component (dihydrolipoyllysine-residue acetyltransferase): muc (111269747).
  3-Methyl-2-oxobutanoic acid => 2-Methylpropanoyl-CoA. 3-Methyl-2-oxobutanoic acid + CoA + NAD+ <=> 2-Methylpropanoyl-CoA + CO2 + NADH + H+ (R01210, EC 1.2.1.25). Catalysed by 2-oxoisovalerate dehydrogenase E1 component subunit alpha: BckdhA (111271923); 2-oxoisovalerate dehydrogenase E1 component subunit beta: BckdhB (111271424); dihydrolipoyl dehydrogenase: 111258600, 111273247, 111273379; 2-oxoisovalerate dehydrogenase E2 component (dihydrolipoyl transacylase): Dbct (111272397), 111273245.
  2-Oxobutanoate <=> (S)-2-Aminobutanoate. (S)-2-Aminobutanoate + 2-Oxoglutarate <=> 2-Oxobutanoate + L-Glutamate (R10991, EC 2.6.1.42). Catalysed by branched-chain amino acid aminotransferase: 111263902, 111270437.
  (S)-3-Methyl-2-oxopentanoic acid => (S)-2-Methylbutanoyl-CoA. (S)-3-Methyl-2-oxopentanoic acid + CoA + NAD+ <=> (S)-2-Methylbutanoyl-CoA + CO2 + NADH + H+ (R03171, EC 1.2.1.25). Catalysed by 2-oxoisovalerate dehydrogenase E1 component subunit alpha: BckdhA; 2-oxoisovalerate dehydrogenase E1 component subunit beta: BckdhB; dihydrolipoyl dehydrogenase: 111258600, 111273247, 111273379; 2-oxoisovalerate dehydrogenase E2 component (dihydrolipoyl transacylase): Dbct, 111273245.
  Oxaloacetate <=> L-Aspartate. L-Aspartate + 2-Oxoglutarate <=> Oxaloacetate + L-Glutamate (R00355, EC 2.6.1.1). Catalysed by aspartate aminotransferase, cytoplasmic: Got1; aspartate aminotransferase, mitochondrial: Got2.
  4-Methyl-2-oxopentanoate <=> L-Leucine. L-Leucine + 2-Oxoglutarate <=> 4-Methyl-2-oxopentanoate + L-Glutamate (R01090, EC 2.6.1.42). Catalysed by branched-chain amino acid aminotransferase: 111263902, 111270437.
  4-Methyl-2-oxopentanoate => 3-Methylbutanoyl-CoA. 4-Methyl-2-oxopentanoate + CoA + NAD+ <=> 3-Methylbutanoyl-CoA + CO2 + NADH + H+ (R01651, EC 1.2.1.25). Catalysed by 2-oxoisovalerate dehydrogenase E1 component subunit alpha: BckdhA; 2-oxoisovalerate dehydrogenase E1 component subunit beta: BckdhB; dihydrolipoyl dehydrogenase: 111258600, 111273247, 111273379; 2-oxoisovalerate dehydrogenase E2 component (dihydrolipoyl transacylase): Dbct, 111273245.
  Links 2-Oxo-5-methylthiopentanoic acid and Homomethionine. 2-Oxo-5-methylthiopentanoic acid + L-Amino acid <=> Homomethionine + 2-Oxo acid (R08622, EC 2.6.1.-). Catalysed by branched-chain amino acid aminotransferase: 111263902, 111270437.
  Links 2-Oxo-6-methylthiohexanoic acid and Dihomomethionine. 2-Oxo-6-methylthiohexanoic acid + L-Amino acid <=> Dihomomethionine + 2-Oxo acid (R08626, EC 2.6.1.-). Catalysed by branched-chain amino acid aminotransferase: 111263902, 111270437.

This pathway is 2-Oxocarboxylic acid metabolism - Varroa jacobsoni.
KEGG pathway vja01210
Class: Pathway map

## Modules complete in this genome
  Citrate cycle, first carbon oxidation, oxaloacetate => 2-oxoglutarate (M00010)
  Citrate cycle, second carbon oxidation, 2-oxoglutarate => oxaloacetate (M00011)
  Pyruvate oxidation, pyruvate => acetyl-CoA (M00307)
